One subsystem of 1507806.50 (emmamglass/Bacterial_Pathogens_GENRE_Database), a genome-scale metabolic model of Campylobacter fetus subsp. testudinum: 19 reactions and 18 genes.
The model file names no subsystems; reactions are grouped by the subsystem or pathway that their identifiers have in BiGG, VMH, KEGG or MetaCyc, so a group may be only a fragment of its pathway.
Gene identifiers with a prefix, such as hcp:HCN_0751, appear to be sequence matches in KEGG and can belong to other species.

1. Molybdenum Cofactor Biosynthesis Protein 1, EC 4.1.99.18
   H2O + GTP -> 8-amino-2,12,12-trihydroxy-4,4a,5a,6,9,10,11,11a,12,12a-decahydro-[1,3,2]dioxaphosphinino[4',5':5,6]pyrano[3,2-g]pteridine 2-oxide + PPi + H+  (cytosol)
   Genes: hcp:HCN_0751 or mag:amb0070 or dto:TOL2_C35190 or camp:CFT03427_0228 or hcv:FTV88_2809

2. Gtp 8,9-Hydrolase, EC 3.5.4.16
   H2O + GTP -> Formamidopyrimidine nucleoside triphosphate + H+  (cytosol)
   Genes: camp:CFT03427_1647 or wsu:WS2117 or camp:CFT03427_1025

3. Formamidopyrimidine Nucleoside Triphosphate Amidohydrolase, EC 3.5.4.16
   H2O + Formamidopyrimidine nucleoside triphosphate <-> 2,5-Diaminopyrimidine nucleoside triphosphate + Formate + H+  (cytosol)
   Genes: camp:CFT03427_1647 or wsu:WS2117 or camp:CFT03427_1025

4. 2,5-Diaminopyrimidine Nucleoside Triphosphate Mutase, EC 3.5.4.16
   2,5-Diaminopyrimidine nucleoside triphosphate <-> 2,5-Diamino-6-(5'-triphosphoryl-3',4'-trihydroxy-2'-oxopentyl)- amino-4-oxopyrimidine  (cytosol)
   Genes: camp:CFT03427_1647 or wsu:WS2117 or camp:CFT03427_1025

5. 2-Amino-4-Hydroxy-6-(Erythro-1,2,3-Trihydroxypropyl) Dihydropteridine Triphosphate Hydrolase, EC 3.5.4.16
   2,5-Diamino-6-(5'-triphosphoryl-3',4'-trihydroxy-2'-oxopentyl)- amino-4-oxopyrimidine -> 7,8-Dihydroneopterin 3'-triphosphate + H2O  (cytosol)
   Genes: camp:CFT03427_1647 or wsu:WS2117 or camp:CFT03427_1025

6. 2-Amino-4-Hydroxy-6-(Erythro-1,2,3-Trihydroxypropyl) Dihydropteridine Triphosphate Lyase, EC 4.2.3.12
   7,8-Dihydroneopterin 3'-triphosphate <-> Triphosphate + 6-Pyruvoyltetrahydropterin  (cytosol)
   Genes: cfp:CR44_01165

7. 7,8-Dihydroneopterin 3'-Triphosphate Acetaldehyde-Lyase (6-Carboxy-5,6,7,8-Tetrahydropterin And Triphosphate-Forming), EC 4.1.2.50
   H2O + 7,8-Dihydroneopterin 3'-triphosphate <-> 2-amino-4-oxo-3,4,5,6,7,8-hexahydropteridine-6-carboxylate + Acetaldehyde + H+ + Triphosphate  (cytosol)
   Genes: cfp:CR44_01165

8. 2-Amino-4-Hydroxy-6-(Erythro-1,2,3-Trihydroxypropyl) Dihydropteridine Triphosphate Phosphohydrolase (Alkaline Optimum), EC 3.1.3.1
   3 H2O + 7,8-Dihydroneopterin 3'-triphosphate -> 3 Phosphate + 2 H+ + Dihydroneopterin  (cytosol)
   Genes: llm:llmg_1854

9. Dihydroneopterin Aldolase, EC 4.1.2.25
   Dihydroneopterin <-> 6-hydroxymethyl dihydropterin + Glycolaldehyde  (cytosol)
   Genes: camp:CFT03427_0248

10. 2-Amino-4-hydroxy-6-hydroxymethyl-7,8-dihydropteridine:4-, EC 2.5.1.15
   ABEE + 6-hydroxymethyl dihydropterin <-> H2O + Dihydropteroate  (cytosol)
   Genes: camp:CFT03427_1090

11. 7,8-dihydrofolate synthetase, EC 6.3.2.12, 6.3.2.17
   Dihydropteroate + ATP + L-Glutamate -> Dihydrofolate + ADP + Phosphate + H+  (cytosol)
   Genes: cfp:CR44_03685

12. 2-amino-4-hydroxy-6-hydroxymethyldihydropteridine diphosphokinase, EC 2.7.6.3
   ATP + 6-hydroxymethyl dihydropterin <-> AMP + 2 H+ + 2-Amino-4-hydroxy-6-hydroxymethyl-7-8-dihydropteridinediphosphate  (cytosol)
   Genes: cfp:CR44_07435

13. (2-amino-4-hydroxy-7,8-dihydropteridin-6-yl)methyl-diphosphate:4-aminobenzoate 2-amino-4-hydroxydihydropteridine-6-methenyltransferase, EC 2.5.1.15
   2-Amino-4-hydroxy-6-hydroxymethyl-7-8-dihydropteridinediphosphate + ABEE -> PPi + Dihydropteroate  (cytosol)
   Genes: camp:CFT03427_1090

14. 7-carboxy-7-carbaguanine:ammonia ligase (ADP-forming), EC 6.3.4.20
   2-amino-4-oxo-4,7-dihydro-3H-pyrrolo[2,3-d]pyrimidine-5-carboxylate + ATP + NH3 -> 7-Cyano-7-deazaguanine + H2O + ADP + Phosphate + H+  (cytosol)
   Genes: camp:CFT03427_0110

15. 7-Aminomethyl-7-Carbaguanine:Nadp+ Oxidoreductase, EC 1.7.1.13
   2 NADP + Base Q <-> 7-Cyano-7-deazaguanine + 2 NADPH + 3 H+  (cytosol)
   Genes: camp:CFT03427_0005

16. Aminodeoxychorismate Synthase, EC 2.6.1.85
   L-Glutamine + Chorismate <-> L-Glutamate + ADC  (cytosol)
   Genes: camp:CFT03427_1078

17. Folylpolyglutamate synthase, EC 6.3.2.17
   ATP + L-Glutamate + Tetrahydrofolate <-> THF-L-glutamate + ADP + Phosphate + H+  (cytosol)
   Genes: cfp:CR44_03685

18. Tetrahydrofolyl-[Glu](n):L-glutamate gamma-ligase (ADP-forming), EC 6.3.2.17
   ATP + L-Glutamate <-> ADP + Phosphate + THF-L-glutamate  (cytosol)
   Genes: cfp:CR44_03685

19. Aminodeoxychorismate Lyase, EC 4.1.3.38
   ADC -> ABEE + Pyruvate + H+  (cytosol)
   Genes: camp:CFT03427_1079

Subsystem: Folate biosynthesis